EL (cumbof/muODE): UDP-N-acetylmuramoyl-pentapeptide biosynthesis I (meso-diaminopimelate containing)
Organism: an organism or community that the file does not name
10 reactions and 7 genes.

reaction | equation | compartment | EC | gene rule | PMID
rxn00193_c0: glutamate racemase | L-Glutamate <-> D-Glutamate | cytosol | 5.1.1.3 | CP001726_1_1951 | -
rxn02008_c0: UDP-N-acetylmuramoyl-L-alanine:D-glutamate ligase(ADP-forming) | ATP + D-Glutamate + UDP-N-acetylmuramoyl-L-alanine -> H+ + ADP + Phosphate + UDP-N-acetylmuramoyl-L-alanyl-D-glutamate | cytosol | 6.3.2.9 | - | -
rxn02011_c0: UDP-N-acetylmuramoyl-L-alanyl-D-glutamate:(L)-meso-2,6-diaminoheptanedioate gamma-ligase (ADP-forming) | ATP + meso-2,6-Diaminopimelate + UDP-N-acetylmuramoyl-L-alanyl-D-glutamate -> H+ + ADP + Phosphate + UDP-N-acetylmuramoyl-L-alanyl-D-gamma-glutamyl-meso-2-6-diaminopimelate | cytosol | 6.3.2.13 | CP001726_1_2095 | -
rxn03164_c0: UDP-N-acetylmuramoyl-L-alanyl-D-glutamyl-meso-2,6-diaminoheptanedioate:D-alanyl-D-alanine ligase(ADP-forming) | ATP + Ala-Ala + UDP-N-acetylmuramoyl-L-alanyl-D-gamma-glutamyl-meso-2-6-diaminopimelate -> H+ + ADP + Phosphate + UDP-N-acetylmuramoyl-L-alanyl-D-glutamyl-6-carboxy-L-lysyl-D-alanyl- D-alanine | cytosol | 6.3.2.10 | - | -
rxn00461_c0: Phosphoenolpyruvate:UDP-N-acetyl-D-glucosamine 1-carboxyvinyl-transferase | Phosphoenolpyruvate + UDP-N-acetylglucosamine -> Phosphate + UDP-N-acetylglucosamine enolpyruvate | cytosol | 2.5.1.7 | CP001726_1_1104 | -
rxn02284_c0: UDP-N-acetylmuramate:NADP+ oxidoreductase | H+ + NADH + UDP-N-acetylglucosamine enolpyruvate -> NAD + UDP-MurNAc | cytosol | 1.3.1.98 | CP001726_1_1435 or CP001726_1_2088 | -
rxn02286_c0: UDP-N-acetylmuramate:L-alanine ligase (ADP-forming) | ATP + L-Alanine + UDP-MurNAc -> H+ + ADP + Phosphate + UDP-N-acetylmuramoyl-L-alanine | cytosol | 6.3.2.8 | CP001726_1_2089 | -
rxn02285_c0: UDP-N-acetylmuramate:NADP+ oxidoreductase | H+ + NADPH + UDP-N-acetylglucosamine enolpyruvate -> NADP + UDP-MurNAc | cytosol | 1.3.1.98 | CP001726_1_1435 or CP001726_1_2088 | -
rxn00851_c0: D-AlanineD-Alanine ligase (ADP-forming) | ATP + 2 D-Alanine -> H+ + ADP + Phosphate + Ala-Ala | cytosol | 6.3.2.4 | CP001726_1_3108 | -
rxn03140_c0: UDP-N-acetylmuramoyl-L-alanyl-D-glutamyl-L-lysine:alanyl-D-alanine ligase (ADP-forming) | ATP + Ala-Ala + UDP-N-acetylmuramoyl-L-alanyl-D-glutamyl-L-lysine -> H+ + ADP + Phosphate + UDP-N-acetylmuramoyl-L-alanyl-D-glutamyl-L-lysyl-D-alanyl-D-alanine | cytosol | 6.3.2.10 | - | -

Genes: CP001726_1_1951, CP001726_1_1104, CP001726_1_3108, CP001726_1_2095, CP001726_1_1435, CP001726_1_2088, CP001726_1_2089